fatty acid biosynthesis initiation I in an organism or community that the file does not name
Subsystem of GCA_000010425.1 (dienerlab/2026_strain_course), a genome-scale metabolic model of an organism or community that the file does not name. It holds 10 reactions and 4 genes.

reaction | equation | compartment | EC | gene rule | PMID
dTDP-4-amino-4,6-dideoxy-D-glucose acetyltransferase | Acetyl-CoA + dTDP-4-amino-4,6-dideoxy-D-galactose -> H+ + CoA + dTDP-4-acetamido-4,6-dideoxy-D-galactose | cytosol | 4.6.1.12 | - | -
Octanoyl-[acyl-carrier protein]:malonyl-[acyl-carrier-protein] C-acyltransferase (decarboxylating) | H+ + Octanoyl-ACP + Malonyl-acyl-carrierprotein- -> CO2 + 3-oxodecanoyl-acp + ACP | cytosol | 2.3.1.85, 2.3.1.86 | AP009256_1_1464 or AP009256_1_747 or AP009256_1_801 or AP009256_1_806 | -
acetyl-CoA:[acyl-carrier-protein] S-acetyltransferase | Acetyl-CoA + ACP <-> CoA + Acetyl-ACP | cytosol | 2.3.1.85, 2.3.1.86 | AP009256_1_1464 or AP009256_1_747 or AP009256_1_801 or AP009256_1_806 | -
Acyl-[acyl-carrier-protein]:malonyl-[acyl-carrier-protein] C-acyltransferase (decarboxylating) | H+ + Malonyl-acyl-carrierprotein- + Acetyl-ACP -> CO2 + Acetoacetyl-ACP + ACP | cytosol | 2.3.1.85, 2.3.1.86 | AP009256_1_1464 or AP009256_1_747 or AP009256_1_801 or AP009256_1_806 | -
Malonyl-CoA:[acyl-carrier-protein] S-malonyltransferase | Malonyl-CoA + ACP -> CoA + Malonyl-acyl-carrierprotein- | cytosol | 2.3.1.85, 2.3.1.86 | AP009256_1_1464 or AP009256_1_747 or AP009256_1_801 or AP009256_1_806 | -
Tetradecanoyl-[acyl-carrier protein]:malonyl-[acyl-carrier-protein] C-acyltransferase (decarboxylating) | H+ + Myristoyl-ACP + Malonyl-acyl-carrierprotein- -> CO2 + 3-oxohexadecanoyl-acp + ACP | cytosol | 2.3.1.85, 2.3.1.86 | AP009256_1_1464 or AP009256_1_747 or AP009256_1_801 or AP009256_1_806 | -
dodecanoyl-[acyl-carrier-protein]:malonyl-[acyl-carrier-protein] C-acyltransferase (decarboxylating) | H+ + Dodecanoyl-ACP + Malonyl-acyl-carrierprotein- -> CO2 + 3-oxotetradecanoyl-acp + ACP | cytosol | 2.3.1.85, 2.3.1.86 | AP009256_1_1464 or AP009256_1_747 or AP009256_1_801 or AP009256_1_806 | -
butyryl-[acyl-carrier protein]:malonyl-[acyl-carrier-protein] C-acyltransferase (decarboxylating) | H+ + Butyryl-ACP + Malonyl-acyl-carrierprotein- -> CO2 + 3-Oxohexanoyl-[acp] + ACP | cytosol | 2.3.1.85, 2.3.1.86 | AP009256_1_1464 or AP009256_1_747 or AP009256_1_801 or AP009256_1_806 | -
Decanoyl-[acyl-carrier protein]:malonyl-[acyl-carrier-protein] C-acyltransferase (decarboxylating) | H+ + Decanoyl-ACP + Malonyl-acyl-carrierprotein- -> CO2 + 3-oxododecanoyl-acp + ACP | cytosol | 2.3.1.85, 2.3.1.86 | AP009256_1_1464 or AP009256_1_747 or AP009256_1_801 or AP009256_1_806 | -
hexanoyl-[acyl-carrier protein]:malonyl-[acyl-carrier-protein] C-acyltransferase (decarboxylating) | H+ + Hexanoyl-ACP + Malonyl-acyl-carrierprotein- -> CO2 + 3-oxooctanoyl-acp + ACP | cytosol | 2.3.1.85, 2.3.1.86 | AP009256_1_1464 or AP009256_1_747 or AP009256_1_801 or AP009256_1_806 | -